One subsystem of bin_026 (David-Lee86/min-com-choc), a genome-scale metabolic model of an organism or community that the file does not name: 3 reactions and 1 gene.

1. CDPcholine:1,2-diacylglycerol cholinephosphotransferase
   a 1,2-diacyl-sn-glycerol + CDP-choline → a phosphatidylcholine + CMP + H+  (cytosol)

2. phosphatidylcholine phospholipase
   a phosphatidylcholine + 2 H2O → sn-glycero-3-phosphocholine + 2 a carboxylate + 2 H+  (cytosol)

3. glycerophosphocholine phosphodiesterase
   sn-glycero-3-phosphocholine + H2O → sn-glycerol 3-phosphate + choline + H+  (cytosol)
   Genes: bin_026_contig253_28467_28886_+

Subsystem: phosphatidylcholine resynthesis via glycerophosphocholine